L-leucine degradation I in an organism or community that the file does not name
Subsystem of iHol (Cecilio8422/iHol_GSMM), a genome-scale metabolic model of an organism or community that the file does not name. It holds 5 reactions and 7 genes.

1. 2KETO-4METHYL-PENTANOATE-DEHYDROG-RXN (_2KETO_4METHYL_PENTANOATE_DEHYDROG_RXN_L2R)
   4-methyl-2-oxopentanoate + CoA + NAD+ -> CO2 + isovaleryl-CoA + NADH  (cytosol)
   Genes: Rhimi1_1_238237 and Rhimi1_1_221906

2. ISOVALERYL-COA-FAD-RXN (ISOVALERYL_COA_FAD_RXN_L2R), EC 1.3.99.10
   FAD + isovaleryl-CoA + H+ -> 3-methylcrotonyl-CoA + FADH2  (cytosol)
   Genes: Rhimi1_1_217899

3. METHYLCROTONYL-COA-CARBOXYLASE-RXN (METHYLCROTONYL_COA_CARBOXYLASE_RXN_L2R), EC 6.4.1.4
   3-methylcrotonyl-CoA + ATP + bicarbonate -> ADP + H+ + phosphate + 3-methylglutaconyl-CoA  (cytosol)
   Genes: Rhimi1_1_285683 and Rhimi1_1_140884

4. METHYLGLUTACONYL-COA-HYDRATASE-RXN (METHYLGLUTACONYL_COA_HYDRATASE_RXN_R2L), EC 4.2.1.18
   3-methylglutaconyl-CoA + H2O -> (S)-3-hydroxy-3-methylglutaryl-CoA  (cytosol)
   Genes: Rhimi1_1_255009

5. HYDROXYMETHYLGLUTARYL-COA-LYASE-RXN (HYDROXYMETHYLGLUTARYL_COA_LYASE_RXN_L2R), EC 4.1.3.4
   (S)-3-hydroxy-3-methylglutaryl-CoA -> acetoacetate + acetyl-CoA  (cytosol)
   Genes: Rhimi1_1_225783